KBase model GCF_000785495.1: genome-scale metabolic model of Pimelobacter simplex

The model has 1170 reactions, 1073 metabolites and 1044 genes. Metabolites by compartment: cytosol 985, extracellular space 88.
The model file names no subsystems; reactions are grouped by the subsystem or pathway that their identifiers have in BiGG, VMH, KEGG or MetaCyc, so a group may be only a fragment of its pathway.

Subsystems (reactions, genes):
- Reactions with no subsystem: 194, 295
- Exchange and demand reactions: 91, 0
- Glycerophospholipid metabolism: 72, 20
- Purine metabolism: 57, 52
- Transport: 57, 75
- Pyrimidine metabolism: 37, 35
- Porphyrin and chlorophyll metabolism: 36, 25
- Fatty acid biosynthesis: 29, 83
- Transport, Inner Membrane: 28, 66
- Valine, leucine and isoleucine degradation: 26, 57
- Arginine and proline metabolism: 24, 37
- Glycine, serine and threonine metabolism: 24, 37
- Phenylalanine, tyrosine and tryptophan biosynthesis: 19, 15
- Fatty acid elongation: 18, 34
- Lipopolysaccharide biosynthesis: 18, 0
- Glycolysis / Gluconeogenesis: 17, 54
- Ubiquinone and other terpenoid-quinone biosynthesis: 16, 15
- Histidine metabolism: 16, 34
- Alanine, aspartate and glutamate metabolism: 16, 29
- Cysteine and methionine metabolism: 14, 12
- Nicotinate and nicotinamide metabolism: 14, 11
- Pentose phosphate pathway: 14, 13
- Folate biosynthesis: 13, 10
- Inorganic Ion Transport and Metabolism: 13, 24
- Oxidative Phosphorylation: 13, 21
- Terpenoid backbone biosynthesis: 12, 8
- Citrate cycle (TCA cycle): 11, 10
- Pantothenate and CoA biosynthesis: 11, 12
- Amino sugar and nucleotide sugar metabolism: 11, 10
- Valine, leucine and isoleucine biosynthesis: 10, 9
- Lipopolysaccharide Biosynthesis / Recycling: 10, 0
- Riboflavin metabolism: 9, 7
- Vitamin B6 metabolism: 9, 8
- Starch and sucrose metabolism: 8, 6
- Phenylalanine metabolism: 8, 14
- Lysine biosynthesis: 8, 6
- Peptidoglycan biosynthesis: 7, 5
- One carbon pool by folate: 7, 8
- Fatty Acid Degradation: 7, 38
- Glyoxylate and dicarboxylate metabolism: 7, 27
- beta-Alanine metabolism: 6, 37
- Thiamine metabolism: 6, 5
- Cofactor and Prosthetic Group Biosynthesis: 5, 9
- Propanoate metabolism: 5, 4
- Tyrosine metabolism: 5, 3
- Streptomycin biosynthesis: 5, 7
- Pyruvate metabolism: 5, 8
- Benzoate degradation: 4, 9
- Fructose and mannose metabolism: 4, 6
- Galactose metabolism: 4, 5
- Lysine degradation: 4, 24
- Methane metabolism: 3, 3
- Tryptophan metabolism: 3, 4
- Nitrogen metabolism: 3, 3
- Inositol phosphate metabolism: 3, 4
- Sulfur metabolism: 3, 4
- Pentose and glucuronate interconversions: 3, 4
- D-Glutamine and D-glutamate metabolism: 3, 3
- Glutathione metabolism: 3, 7
- Biotin metabolism: 3, 5
- Alternate Carbon Metabolism: 3, 2
- Glycerolipid metabolism: 3, 34
- Ascorbate and aldarate metabolism: 2, 1
- Taurine and hypotaurine metabolism: 2, 2
- Transport, Vacuolar: 2, 1
- catechol degradation to beta-ketoadipate: 2, 2
- Carbon fixation in photosynthetic organisms: 2, 2
- Aminobenzoate degradation: 2, 3
- Transport, Outer Membrane Porin: 2, 3
- Butanoate metabolism: 2, 38
- superpathway of chorismate metabolism: 2, 1
- Citric Acid Cycle: 2, 4
- adenosylcobalamin biosynthesis II (aerobic): 2, 2
- D-Alanine metabolism: 2, 1
- aerobic respiration I (cytochrome c): 2, 6
- Synthesis and degradation of ketone bodies: 2, 4
- long-chain fatty acid activation: 2, 36
- Lipid A-core biosynthesis (E. coli K-12): 2, 0
- Cysteine Metabolism: 1, 2
- (aminomethyl)phosphonate degradation: 1, 1
- Methionine Metabolism: 1, 1
- Purine and Pyrimidine Biosynthesis: 1, 1
- Transport, extracellular: 1, 1
- Cyanoamino acid metabolism: 1, 1
- Vitamin B12 metabolism: 1, 1
- Butirosin and neomycin biosynthesis: 1, 3
- Teichoic acid biosynthesis: 1, 1
- Peptidoglycan Metabolism: 1, 2
- superoxide radicals degradation: 1, 1
- choline-O-sulfate degradation: 1, 1
- Oxidoreduction of electron transfer metabolites: 1, 15
- Lipids: 1, 2
- heterolactic fermentation: 1, 1
- ATP biosynthesis: 1, 6
- ophiobolin F biosynthesis: 1, 1
- Quinone Biosynthesis: 1, 1
- Selenocompound metabolism: 1, 1
- pyruvate fermentation to hexanol (engineered): 1, 2
- Methionine and cysteine metabolism: 1, 1
- L-valine degradation I: 1, 2
- Valine, leucine, and isoleucine metabolism: 1, 4
- Central Metabolism: 1, 6
- Carbon fixation pathways in prokaryotes: 1, 4
- superpathway of cytosolic glycolysis (plants), pyruvate dehydrogenase and TCA cycle: 1, 1
- Channel-type facilitator: 1, 2
- Styrene degradation: 1, 1
- trehalose biosynthesis I: 1, 1
- Nucleotide Metabolism: 1, 1
- superpathway of histidine, purine, and pyrimidine biosynthesis: 1, 1
- Respiration: 1, 2
- sedoheptulose bisphosphate bypass: 1, 1
- Alternate Carbon: 1, 1
- pentose phosphate pathway (oxidative branch) I: 1, 1
- Fatty acid activation: 1, 36
- Fatty acid synthesis: 1, 0
- superpathway of (Kdo)2-lipid A biosynthesis: 1, 0
- L-lysine biosynthesis I: 1, 0
- Threonine and Lysine Metabolism: 1, 0
- Toluene degradation: 1, 0

Biomass reaction GramNegativeBiomass auto biomass: 35.5403 H2O + 40.1102 ATP + 0.00309647 NAD + 0.00309647 NADP + 0.00309647 CoA + 0.00309647 FAD + 0.00309647 Pyridoxal phosphate + 0.00309647 S-Adenosyl-L-methionine + 0.219088 L-Glutamate + 0.00309647 Heme + 0.00309647 Mn2+ + 0.50987 Glycine + 0.00309647 Zn2+ + 0.427934 L-Alanine + 0.135407 GTP + 0.285438 L-Lysine + 0.200831 L-Aspartate + 0.00309647 GSH + 0.00309647 Sulfate + 0.246697 L-Arginine + 0.0841036 CTP + 0.219088 L-Glutamine + 0.179456 L-Serine + 0.00309647 TPP + 0.00309647 Cu2+ + 0.127801 L-Methionine + 0.0908319 UTP + 0.00309647 Ca2+ + 0.0472019 L-Tryptophan + 0.154519 L-Phenylalanine + 0.120677 L-Tyrosine + 0.0761465 L-Cysteine + 0.00309647 Tetrahydrofolate + 0.00309647 Cl- + 0.375389 L-Leucine + 0.00868115 dATP + 0.00309647 Putrescine + 0.0792636 L-Histidine + 0.184355 L-Proline + 0.200831 L-Asparagine + 0.00309647 Co2+ + 0.352233 L-Valine + 0.211073 L-Threonine + 0.00309647 Calomide + 0.00309647 10-Formyltetrahydrofolate + 0.00309647 K+ + 0.00309647 Riboflavin + 0.0233526 dGTP + 0.00309647 Mg + 0.00309647 Spermidine + 0.241799 L-Isoleucine + 0.00309647 5-Methyltetrahydrofolate + 0.0233526 dCTP + 0.00868115 TTP + 0.00309647 Siroheme + 0.0250106 Bactoprenyl diphosphate + 0.00309647 Fe2+ + 0.00309647 fe3 + 0.00309647 ACP + 0.00309647 2-Demethylmenaquinone 8 + 0.0250106 core oligosaccharide lipid A + 0.00309647 Menaquinone 8 + 0.010648 phosphatidylethanolamine dioctadecanoyl + 0.010648 Phosphatidylglycerol dioctadecanoyl + 0.00309647 Ubiquinone-8 + 0.0250106 Peptidoglycan polymer (n subunits) + 0.010648 Diisoheptadecanoylphosphatidylethanolamine + 0.010648 Dianteisoheptadecanoylphosphatidylethanolamine + 0.010648 Diisoheptadecanoylphosphatidylglycerol + 0.010648 Dianteisoheptadecanoylphosphatidylglycerol + 0.010648 Stearoylcardiolipin (B. subtilis) + 0.010648 Isoheptadecanoylcardiolipin (B. subtilis) + 0.010648 Anteisoheptadecanoylcardiolipin (B. subtilis) + Protein biosynthesis + DNA replication + RNA transcription => 40 ADP + 39.9969 Phosphate + 0.484586 PPi + 40 H+ + 0.00309647 Dimethylbenzimidazole + 0.00309647 Cobinamide + Biomass + 0.00309647 apo-ACP + 0.0250106 Peptidoglycan polymer (n-1 subunits)